Clostridium difficile 630 (csbl/Jenior_CdifficileGENRE_2021): Atrazine degradation
Organism: Clostridioides difficile 630
4 reactions and 4 genes.
The model file names no subsystems; reactions are grouped by the subsystem or pathway that their identifiers have in BiGG, VMH, KEGG or MetaCyc, so a group may be only a fragment of its pathway.

- H2O + H+ + Cyromazine <=> NH3 + N-Cyclopropylammeline in the cytosol. rxn04779 (EC 3.5.4.-), encoded by 272563_._8_._peg_._1994 or 272563_._8_._peg_._3642.
- H2O + H+ + N-Cyclopropylammeline <=> NH3 + N-Cyclopropylammelide in the cytosol. rxn04780 (EC 3.5.4.-), encoded by 272563_._8_._peg_._1994 or 272563_._8_._peg_._3642.
- H2O + H+ + N-Cyclopropylammelide <=> Cyanuric acid + Cyclopropylamine in the cytosol. rxn04781 (EC 3.5.4.-), encoded by 272563_._8_._peg_._1994 or 272563_._8_._peg_._3642.
- H2O + Biuret <=> NH3 + Allophanate in the cytosol. biuret amidohydrolase (EC 3.5.1.84), encoded by 272563_._8_._peg_._1842 or 272563_._8_._peg_._2709.